One subsystem of MJR8396C (wtscott31/megasphaera-mjr8396c-gem), a genome-scale metabolic model of an organism or community that the file does not name: 3 reactions and 3 genes.

- H+ + S-Adenosyl-L-methionine => CO2 + S-Adenosylmethioninamine in the cytosol. S-adenosyl-L-methionine carboxy-lyase [(5-deoxy-5-adenosyl)(3-aminopropyl)methylsulfonium-forming] (EC 4.1.1.50), encoded by KQ958206_1_128.
- S-Adenosylmethioninamine + Cadaverine <=> H+ + 5-Methylthioadenosine + Aminopropylcadaverine in the cytosol. S-adenosylmethioninamine:cadaverine 3-aminopropyltransferase (EC 2.5.1.16), encoded by KQ958151_1_12.
- H+ + L-Lysine => CO2 + Cadaverine in the cytosol. L-lysine carboxy-lyase (cadaverine-forming) (EC 4.1.1.18), encoded by KQ958144_1_53.

Subsystem: aminopropylcadaverine biosynthesis